One subsystem of Clostridium_sp_L2_50_kbase_refined (hzauzqy/Exogenous-Nutrients), a genome-scale metabolic model of an organism or community that the file does not name: 9 reactions and 9 genes.

1. 3,4-Dihydroxy-2-butanone-4-phosphate synthase, EC 4.1.99.12
   D-ribulose 5-phosphate(2-) => 3,4-dihydroxy-2-butanone 4-phosphate + Formate + proton  (cytosol)
   Genes: Clostridium_sp._L2-50.fna_assembly.RAST.CDS.201

2. riboflavin synthase, EC 2.5.1.78, 2.5.1.9
   4-(1-D-Ribitylamino)-5-aminouracil + 3,4-dihydroxy-2-butanone 4-phosphate => 6,7-Dimethyl-8-(1-D-ribityl)lumazine + 2 Water + hydrogenphosphate  (cytosol)
   Genes: Clostridium_sp._L2-50.fna_assembly.RAST.CDS.200

3. riboflavin synthase, EC 2.5.1.9
   2 6,7-Dimethyl-8-(1-D-ribityl)lumazine => 4-(1-D-Ribitylamino)-5-aminouracil + Riboflavin  (cytosol)
   Genes: Clostridium_sp._L2-50.fna_assembly.RAST.CDS.202

4. Riboflavin Kinase, EC 2.7.1.26
   ATP + Riboflavin => ADP + FMN + proton  (cytosol)
   Genes: Clostridium_sp._L2-50.fna_assembly.RAST.CDS.2048

5. FMN Adenylyltransferase, EC 2.7.7.2
   ATP + FMN + proton => Flavin adenine dinucleotide oxidized + Diphosphate  (cytosol)
   Genes: Clostridium_sp._L2-50.fna_assembly.RAST.CDS.2048

6. GTP cyclohydrolase II
   GTP + 3 Water => 2,5-Diamino-6-hydroxy-4-(5-phosphoribosylamino)-pyrimidine + Formate + 2 proton + Diphosphate  (cytosol)
   Genes: Clostridium_sp._L2-50.fna_assembly.RAST.CDS.201

7. diaminohydroxyphosphoribosylaminopyrimidine deaminase
   2,5-Diamino-6-hydroxy-4-(5-phosphoribosylamino)-pyrimidine + Water + proton => 5-Amino-6-(5-phosphoribosylamino)uracil + Ammonium  (cytosol)
   Genes: Clostridium_sp._L2-50.fna_assembly.RAST.CDS.203

8. 5-amino-6-(5-phosphoribosylamino)uracil reductase, EC 1.1.1.193
   5-Amino-6-(5-phosphoribosylamino)uracil + proton + Nicotinamide adenine dinucleotide phosphate - reduced => 5-Amino-6-(5-phosphoribitylamino)uracil + Nicotinamide adenine dinucleotide phosphate  (cytosol)
   Genes: Clostridium_sp._L2-50.fna_assembly.RAST.CDS.203

9. GTP diphosphokinase, EC 2.7.6.5
   ATP + GTP => AMP + Guanosine 3-diphosphate 5-triphosphate + proton  (cytosol)
   Genes: Clostridium_sp._L2-50.fna_assembly.RAST.CDS.1742 or Clostridium_sp._L2-50.fna_assembly.RAST.CDS.1167 or Clostridium_sp._L2-50.fna_assembly.RAST.CDS.1870 or Clostridium_sp._L2-50.fna_assembly.RAST.CDS.1675

Subsystem: Vitamin B2 metabolism